Central Metabolism in an organism or community that the file does not name
Subsystem of SRR9220741.asm1 (Gibbons-Lab/2021_microbiome_course_data), a genome-scale metabolic model of an organism or community that the file does not name. It holds 3 reactions and 3 genes.
The model file names no subsystems; reactions are grouped by the subsystem or pathway that their identifiers have in BiGG, VMH, KEGG or MetaCyc, so a group may be only a fragment of its pathway.

1. 1,3-propanediol dehydrogenase, EC 1.1.1.202
   3-Hydroxypropanal + H+ + NADH <-> 1,3-Propanediol + NAD+  (cytosol)
   Genes: k141_16_69
   Rhea 23188, 23189; KEGG R03119; MetaNetX MNXR94691

2. Fumarate reductase / succinate dehydrogenase (irreversible) (periplasmic, membrane potential dissipating)
   2 H+ [periplasm] + Menaquinone 8 [cytosol] + Succinate [cytosol] -> Fumarate [cytosol] + 2 H+ [cytosol] + Menaquinol 8 [cytosol]
   Genes: k141_38_102
   MetaNetX MNXR99638

3. Pyruvate,phosphate dikinase., EC 2.7.9.1
   ATP + Phosphate + Pyruvate -> AMP + H+ + Phosphoenolpyruvate + Diphosphate  (cytosol)
   Genes: k141_25_226
   Rhea 10756, 10757; KEGG R00206; MetaNetX MNXR103107